One subsystem of GCF_964251955.1 (pascalaldo/bigg_models_data), a genome-scale metabolic model of an organism or community that the file does not name: 13 reactions and 26 genes.
The model file names no subsystems; reactions are grouped by the subsystem or pathway that their identifiers have in BiGG, VMH, KEGG or MetaCyc, so a group may be only a fragment of its pathway.

reaction | equation | compartment | EC | gene rule | PMID
Acetate kinase | Acetate + ATP <-> Acetyl phosphate + ADP | cytosol | 2.7.2.1, 2.7.2.15 | CLOINNGCF_964251955_12825 | -
Phosphotransacetylase | Acetyl-CoA + Phosphate <-> Acetyl phosphate + Coenzyme A | cytosol | 2.3.1.8 | CLOINNGCF_964251955_03430 | -
Lactate racemase | L-Lactate <-> D-Lactate | cytosol | 5.1.2.1 | CLOINNGCF_964251955_07455 | -
D-lactate dehydrogenase | D-Lactate + Nicotinamide adenine dinucleotide <-> H+ + Nicotinamide adenine dinucleotide - reduced + Pyruvate | cytosol | 1.1.1.28 | CLOINNGCF_964251955_00960 or CLOINNGCF_964251955_11220 | -
Pyruvate formate lyase | Coenzyme A + Pyruvate -> Acetyl-CoA + Formate | cytosol | 2.3.1.54 | CLOINNGCF_964251955_08825 or CLOINNGCF_964251955_08830 or CLOINNGCF_964251955_14265 or (CLOINNGCF_964251955_04310 and CLOINNGCF_964251955_05670) or (CLOINNGCF_964251955_05555 and CLOINNGCF_964251955_14270) or (CLOINNGCF_964251955_05675 and CLOINNGCF_964251955_14270) or (CLOINNGCF_964251955_18050 and CLOINNGCF_964251955_18055) | -
Acetaldehyde dehydrogenase (acetylating) | Acetaldehyde + Coenzyme A + Nicotinamide adenine dinucleotide <-> Acetyl-CoA + H+ + Nicotinamide adenine dinucleotide - reduced | cytosol | 1.2.1.10 | CLOINNGCF_964251955_02895 or CLOINNGCF_964251955_13030 | -
Sodium transport out via ABC system | ATP [cytosol] + H2O [cytosol] + Sodium [cytosol] -> ADP [cytosol] + H+ [cytosol] + Sodium [extracellular space] + Phosphate [cytosol] | several | 3.6.3.15, 3.6.3.7 | CLOINNGCF_964251955_20805 or (CLOINNGCF_964251955_18925 and CLOINNGCF_964251955_18930 and CLOINNGCF_964251955_18935) | -
Oxaloacetate decarboxylase | H+ + Oxaloacetate -> CO2 + Pyruvate | cytosol | 1.1.1.38, 1.1.1.40, 4.1.1.3 | CLOINNGCF_964251955_12000 | -
PANO | H2O + Methylglyoxal + Nicotinamide adenine dinucleotide -> 2 H+ + Nicotinamide adenine dinucleotide - reduced + Pyruvate | cytosol | - | CLOINNGCF_964251955_13615 | -
Alcohol dehydrogenase  reverse rxn  acetaldehyde   ethanol | Acetaldehyde + H+ + Nicotinamide adenine dinucleotide - reduced <-> Ethanol + Nicotinamide adenine dinucleotide | cytosol | 1.1.1.1, 1.1.1.71 | CLOINNGCF_964251955_02895 | -
Alcohol dehydrogenase (ethanol) | Ethanol + Nicotinamide adenine dinucleotide <-> Acetaldehyde + H+ + Nicotinamide adenine dinucleotide - reduced | cytosol | 1.1.1.1, 1.1.1.71 | CLOINNGCF_964251955_13030 | -
MLG | Reduced glutathione + H+ + Methylglyoxal -> S-lactoyl-glutathione | cytosol | - | CLOINNGCF_964251955_06325 or CLOINNGCF_964251955_08120 | -
SLGH | H2O + S-lactoyl-glutathione -> Reduced glutathione + 2 H+ + D-Lactate | cytosol | - | CLOINNGCF_964251955_00140 | -

Genes: CLOINNGCF_964251955_02895, CLOINNGCF_964251955_13030, CLOINNGCF_964251955_12825, CLOINNGCF_964251955_00960, CLOINNGCF_964251955_11220, CLOINNGCF_964251955_07455, CLOINNGCF_964251955_06325, CLOINNGCF_964251955_08120, CLOINNGCF_964251955_20805, CLOINNGCF_964251955_18925, CLOINNGCF_964251955_18930, CLOINNGCF_964251955_18935, CLOINNGCF_964251955_12000, CLOINNGCF_964251955_13615, CLOINNGCF_964251955_08825, CLOINNGCF_964251955_08830, CLOINNGCF_964251955_14265, CLOINNGCF_964251955_04310, CLOINNGCF_964251955_05670, CLOINNGCF_964251955_05555, CLOINNGCF_964251955_14270, CLOINNGCF_964251955_05675, CLOINNGCF_964251955_18050, CLOINNGCF_964251955_18055, CLOINNGCF_964251955_03430, CLOINNGCF_964251955_00140

Subsystem: Pyruvate metabolism